# Pinene, camphor and geraniol degradation - Sphingopyxis sp. PAMC25046
KEGG pathway sphx00907
Organism: Sphingopyxis sp. PAMC25046 (Prokaryotes > Bacteria > Alphaproteobacteria > Sphingopyxis)
Projected from a reference pathway through KEGG orthologs, so not all of it need apply to this organism.
Only part of this genome's gene assignments is listed here.
Class: Metabolism > Metabolism of terpenoids and polyketides

## Reactions
* 3-Hydroxy-3-(4-methylpent-3-en-1-yl)glutaryl-CoA => 7-Methyl-3-oxo-6-octenoyl-CoA. 3-Hydroxy-3-(4-methylpent-3-en-1-yl)glutaryl-CoA <=> 7-Methyl-3-oxo-6-octenoyl-CoA + Acetate (R08090, EC 4.1.3.4). Catalysed by hydroxymethylglutaryl-CoA lyase: E5675_07495.
* 7-Methyl-3-oxo-6-octenoyl-CoA => 5-Methylhex-4-enoyl-CoA. 7-Methyl-3-oxo-6-octenoyl-CoA + CoA <=> 5-Methylhex-4-enoyl-CoA + Acetyl-CoA (R08091, EC 2.3.1.16). Catalysed by acetyl-CoA acyltransferase: E5675_17555, E5675_18655.
* (2E)-5-Methylhexa-2,4-dienoyl-CoA => 3-Hydroxy-5-methylhex-4-enoyl-CoA. (2E)-5-Methylhexa-2,4-dienoyl-CoA + H2O <=> 3-Hydroxy-5-methylhex-4-enoyl-CoA (R08093, EC 4.2.1.17). Catalysed by enoyl-CoA hydratase: E5675_00780.
* 5-Methyl-3-oxo-4-hexenoyl-CoA => 3-Methylcrotonyl-CoA. 5-Methyl-3-oxo-4-hexenoyl-CoA + CoA <=> 3-Methylcrotonyl-CoA + Acetyl-CoA (R08095, EC 2.3.1.16). Catalysed by acetyl-CoA acyltransferase: E5675_17555, E5675_18655.
* cis-2-Methyl-5-isopropylhexa-2,5-dienoyl-CoA => 3-Hydroxy-2,6-dimethyl-5-methylene-heptanoyl-CoA. cis-2-Methyl-5-isopropylhexa-2,5-dienoyl-CoA + H2O <=> 3-Hydroxy-2,6-dimethyl-5-methylene-heptanoyl-CoA (R06411, EC 4.2.1.17). Catalysed by enoyl-CoA hydratase: E5675_00780.
* trans-2-Methyl-5-isopropylhexa-2,5-dienoyl-CoA => 3-Hydroxy-2,6-dimethyl-5-methylene-heptanoyl-CoA. trans-2-Methyl-5-isopropylhexa-2,5-dienoyl-CoA + H2O <=> 3-Hydroxy-2,6-dimethyl-5-methylene-heptanoyl-CoA (R06412, EC 4.2.1.17). Catalysed by enoyl-CoA hydratase: E5675_00780.
